One subsystem of 520.1019 (emmamglass/ProbioticsAndWomensHealth), a genome-scale metabolic model of Bordetella pertussis: 20 reactions and 67 genes.
The model file names no subsystems; reactions are grouped by the subsystem or pathway that their identifiers have in BiGG, VMH, KEGG or MetaCyc, so a group may be only a fragment of its pathway.
The model names genes by KEGG entries, such as lyg:C1N55_15560. These are probably homologs, not this organism's own genes.

1. 2,3-Dehydroadipyl-Coa Hydratase, EC 4.2.1.17
   (3S)-3-Hydroxyadipyl-CoA <-> 5-Carboxy-2-pentenoyl-CoA + H2O  (cytosol)
   Genes: lyg:C1N55_15560 or bpc:BPTD_3159 or bpe:BP3304 or bpsl:WS57_17085 or achr:C2U31_26230 or bpc:BPTD_0143 or bpc:BPTD_3791 or req:REQ_04040 or bgm:CAL15_10890 or bpar:BN117_4214 or dex:HWD60_13890 or bbm:BN115_0603

2. 3-oxo-5,6-dehydrosuberyl-CoA thiolase, EC 2.3.1.16
   (5Z)-7-carboxy-3-oxohept-5-enoyl-CoA + CoA <-> Acetyl-CoA + 5-Carboxy-2-pentenoyl-CoA  (cytosol)
   Genes: bpe:BP0635 or bpc:BPTD_0432 or bpe:BP2677 or bpc:BPTD_1760 or bpc:BPTD_2060 or ccup:BKK81_18700 or keb:GXN75_03350 or bpc:BPTD_1785 or aalg:AREALGSMS7_02917

3. Succinyl-CoA:acetyl-CoA C-acyltransferase, EC 2.3.1.-, 2.3.1.16, 2.3.1.174
   Acetyl-CoA + Succinyl-CoA <-> 3-Oxoadipyl-CoA + CoA  (cytosol)
   Genes: bpe:BP2759

4. 3-Hydroxyadipyl-Coa Dehydrogenase, EC 1.1.1.157, 1.1.1.35
   NAD + (3S)-3-Hydroxyadipyl-CoA <-> 3-Oxoadipyl-CoA + NADH + H+  (cytosol)
   Genes: bpe:BP0217 or bbm:BN115_4259

5. 2-(1,2-Epoxy-1,2-Dihydrophenyl)Acetyl-Coa Isomerase, EC 5.3.3.18
   2-Oxepin-2(3H)-ylideneacetyl-CoA -> 2-(1,2-Epoxy-1,2-dihydrophenyl)acetyl-CoA  (cytosol)
   Genes: bpe:BP0635 or bpc:BPTD_0432 or bpe:BP2677 or bpc:BPTD_1760 or bpc:BPTD_2060 or ccup:BKK81_18700 or keb:GXN75_03350 or bpc:BPTD_1785 or aalg:AREALGSMS7_02917

6. 2-phenylacetamide amidohydrolase, EC 3.5.1.4
   2-Phenylacetamide + H2O + H+ <-> NH3 + PACT  (cytosol)
   Genes: lagg:B0E33_10030 or mvq:MYVA_1393 or bper:BN118_1405 or bpe:BP0722 or bpe:BP2039 or vei:Veis_0353 or bpe:BP0487

7. Phenylacetate-Coa Ligase, EC 6.2.1.30
   PACT + ATP + CoA -> PPi + AMP + 2 H+ + Phenylacetyl-CoA  (cytosol)
   Genes: bpet:B1917_0633 or dalk:DSCA_28400 or dba:Dbac_1405 or dov:DSCO28_35770 or dwd:DSCW_47150 or ptx:ABW99_15070 or bpe:BP2675

8. Phenylacetyl-Coa:Oxygen Oxidoreductase (1,2-Epoxidizing), EC 1.14.13.149
   Phenylacetyl-CoA + NADPH + O2 + H+ -> 2-(1,2-Epoxy-1,2-dihydrophenyl)acetyl-CoA + H2O + NADP  (cytosol)
   Genes: mvd:AWU67_02570 or bpe:BP2683 or bpar:BN117_1694 or bpe:BP2682 or bpe:BP2684 or bpe:BP2681

9. R09840, EC 3.1.2.-
   H2O + Phenylacetyl-CoA -> 2-phenylacetate + CoA + H+  (cytosol)
   Genes: upv:EJN92_20120 or bpe:BP2676 or das:Daes_2439 or gbm:Gbem_3898 or det:DET0937

10. N-Benzoylglycine amidohydrolase, EC 3.5.1.32
   Hippurate + H2O <-> Glycine + Benzoate  (cytosol)
   Genes: vbo:CKY39_32710 or blat:WK25_08115 or rta:Rta_34460

11. trans-Cinnamate,NADH:oxygen oxidoreductase (2,3-hydroxylating), EC 1.14.12.19
   (E)-Cinnamate + NADH + O2 + H+ -> cis-3-(3-Carboxyethenyl)-3,5-cyclohexadiene-1,2-diol + NAD  (cytosol)
   Genes: bpe:BP0585 or bpc:BPTD_1633 or bpe:BP0586

12. 3-phenylpropanoate,NADH:oxygen oxidoreductase (2,3-hydroxylating), EC 1.14.12.19
   Phenylpropanoate + NADH + O2 + H+ -> cis-3-(3-carboxyethyl)-3,5-cyclohexadiene-1,2-diol + NAD  (cytosol)
   Genes: bpe:BP0585 or bpc:BPTD_1633 or bpe:BP0586

13. 3-(3-Hydroxyphenyl)Propanoate,Nadh:Oxygen Oxidoreductase (2-Hydroxylating), EC 1.14.13.127
   Dihydro-3-coumaric acid + NADH + O2 + H+ -> 2,3-Dihydroxyphenylpropanoate + H2O + NAD  (cytosol)
   Genes: bpe:BP3131 or cgd:CR3_4109

14. (2E)-3-(3-Hydroxyphenyl)Prop-2-Enoate,Nadh:Oxygen Oxidoreductase (2-Hydroxylating), EC 1.14.13.127
   3-Coumaric acid + NADH + O2 + H+ -> 2,3-dihydroxicinnamic acid + H2O + NAD  (cytosol)
   Genes: bpe:BP3131 or cgd:CR3_4109

15. Aminephen-Rxn.P, EC 1.4.3.21, 1.4.3.4, 1.4.3.6
   Phenethylamine + H2O + O2 -> alpha-Tolualdehyde + NH3 + H2O2  (cytosol)
   Genes: thw:BMG03_05790

16. 2-oxepin-2(3H)-ylideneacetyl-CoA hydrolyase, EC 3.3.2.12, 3.7.1.16
   2-Oxepin-2(3H)-ylideneacetyl-CoA + H2O <-> (5Z)-3,8-dioxooct-5-enoyl-CoA  (cytosol)
   Genes: rhs:A3Q41_01155

17. 3-Oxo-5,6-Dehydrosuberyl-Coa Semialdehyde:Nadp+ Oxidoreductase, EC 1.17.1.7, 1.2.1.91
   (5Z)-3,8-dioxooct-5-enoyl-CoA + H2O + NADP <-> (5Z)-7-carboxy-3-oxohept-5-enoyl-CoA + NADPH + 2 H+  (cytosol)
   Genes: rhs:A3Q41_01155

18. Phenylalanine Transaminase, EC 2.6.1.1, 2.6.1.5, 2.6.1.57
   L-Glutamate + Phenylpyruvate <-> 2-Oxoglutarate + L-Phenylalanine  (cytosol)
   Genes: bpe:BP2194 or bpe:BP2858 or bpet:B1917_2039 or bpe:BP3769 or bpe:BP1185

19. D-Phenylalanine:2-oxoglutarate aminotransferase, EC 2.6.1.21
   D-Phenylalanine + 2-Oxoglutarate <-> Phenylpyruvate + D-Glutamate  (cytosol)
   Genes: bbm:BN115_0158 or bpe:BP0769

20. Phenylpyruvate Dioxygenase, EC 1.13.11.27
   O2 + Phenylpyruvate -> 2-Hydroxyphenylacetate + CO2  (cytosol)
   Genes: bpe:BP3040

Subsystem: Phenylalanine metabolism